# Oxidative phosphorylation - Shewanella baltica OS185
KEGG pathway sbm00190
Organism: Shewanella baltica OS185 (Prokaryotes > Bacteria > other Gammaproteobacteria > Shewanella)
The steps and any description are KEGG's general ones. This genome's genes are matched to them by orthology.
Class: Metabolism > Energy metabolism

## Reactions
  Succinate + Quinone => Fumarate + Hydroquinone. Quinone + Succinate <=> Hydroquinone + Fumarate (R02164, EC 1.3.5.1). Catalysed by succinate dehydrogenase flavoprotein subunit: Shew185_0615, Shew185_3960; succinate dehydrogenase flavoprotein subunit: Shew185_2510; succinate dehydrogenase iron-sulfur subunit: Shew185_2509; succinate dehydrogenase cytochrome b subunit: Shew185_2512; succinate dehydrogenase membrane anchor subunit: Shew185_2511; succinate dehydrogenase iron-sulfur subunit: Shew185_0614, Shew185_3959; succinate dehydrogenase subunit C: Shew185_0616, Shew185_3961, Shew185_3962.

## Other genes on the map
  Shew185_1134: FAD-dependent pyridine nucleotide-disulphide oxidoreductase [K03885; EC 1.6.5.9]
  Shew185_3763: ubiquinol-cytochrome c reductase, iron-sulfur subunit [K00411; EC 7.1.1.8]
  Shew185_3762: Cytochrome b/b6 domain [K00412]
  Shew185_3761: cytochrome c1 [K00413]
  Shew185_4188: protoheme IX farnesyltransferase [K02257; EC 2.5.1.141]
  Shew185_4222: protoheme IX farnesyltransferase [K02257; EC 2.5.1.141]
  Shew185_4221: Cytochrome o ubiquinol oxidase subunit IV [K02300]
  Shew185_4183: cytochrome c oxidase subunit III [K02276; EC 7.1.1.9]
  Shew185_4181: Cytochrome c oxidase subunit I type [K02274; EC 7.1.1.9]
  Shew185_4180: Cytochrome c oxidase subunit II [K02275; EC 7.1.1.9]
  Shew185_4182: cytochrome c oxidase assembly protein CtaG/Cox11 [K02258]
  Shew185_4187: cytochrome oxidase assembly [K02259; EC 1.17.99.9]
  Shew185_2170: cytochrome c oxidase, cbb3-type, subunit I [K00404; EC 7.1.1.9]
  Shew185_2169: cytochrome c oxidase, cbb3-type, subunit II [K00405]
  Shew185_2168: Cbb3-type cytochrome oxidase component [K00407]
  Shew185_2167: cytochrome c oxidase, cbb3-type, subunit III [K00406]
  Shew185_4220: Cytochrome o ubiquinol oxidase subunit III [K02299]
  Shew185_4219: Cytochrome o ubiquinol oxidase subunit I [K02298; EC 7.1.1.3]
  Shew185_4218: ubiquinol oxidase, subunit II [K02297; EC 7.1.1.3]
  Shew185_2993: cytochrome bd ubiquinol oxidase subunit I [K00425; EC 7.1.1.7]
  Shew185_3449: cytochrome bd ubiquinol oxidase subunit I [K00425; EC 7.1.1.7]
  Shew185_2992: cytochrome d ubiquinol oxidase, subunit II [K00426; EC 7.1.1.7]
  Shew185_3450: cytochrome d ubiquinol oxidase, subunit II [K00426; EC 7.1.1.7]
  Shew185_2991: cyd operon protein YbgT [K00424; EC 7.1.1.7]
  Shew185_4367: ATP synthase F1, alpha subunit [K02111; EC 7.1.2.2, 7.2.2.1]
  Shew185_4365: ATP synthase F1, beta subunit [K02112; EC 7.1.2.2, 7.2.2.1]
  Shew185_4366: ATP synthase F1, gamma subunit [K02115]
  Shew185_4368: ATP synthase F1, delta subunit [K02113]
  Shew185_4364: ATP synthase F1, epsilon subunit [K02114]
  Shew185_4371: ATP synthase F0,
  Shew185_4369: ATP synthase F0,
  Shew185_4370: ATP synthase F0,

## Modules complete in this genome
  Cytochrome c oxidase, cbb3-type (M00156)
  Cytochrome bd ubiquinol oxidase (M00153)
  Succinate dehydrogenase, prokaryotes (M00149)
  Cytochrome bc1 complex respiratory unit (M00151)
  Cytochrome c oxidase, prokaryotes (M00155)
  Cytochrome o ubiquinol oxidase (M00417)
  F-type ATPase, prokaryotes and chloroplasts (M00157)
